Tyrosine metabolism in Homo sapiens
Subsystem of ecModel_batch (SysBioChalmers/EnzymeConstrained_humanModels), a genome-scale metabolic model of Homo sapiens. It holds 118 reactions and 38 genes.

reaction | equation | compartment | EC | gene rule | PMID
HMR_4702: HMR 4702 | homogentisate + NADPH + O2 → CO2 + gentisate aldehyde + H+ + H2O + NADP+ | cytosol | 4.1.1.- | - | -
HMR_4703No1: (No1) | gentisate aldehyde [cytosol] + H2O [cytosol] + NAD+ [cytosol] + 9.2593e-06 prot_Q06278 [extracellular] → 2,5-dihydroxybenzoate [cytosol] + 2 H+ [cytosol] + NADH [cytosol] | several | - | AOX1 | -
HMR_4704No1: (No1) | gentisate aldehyde [cytosol] + H2O [cytosol] + O2 [cytosol] + 9.2593e-06 prot_Q06278 [extracellular] → 2,5-dihydroxybenzoate [cytosol] + H+ [cytosol] + H2O2 [cytosol] | several | - | AOX1 | -
HMR_4681No1: (No1) | H+ [cytosol] + phenylalanine [cytosol] + 0.00011201 prot_P20711 [extracellular] → CO2 [cytosol] + phenethylamine [cytosol] | several | - | DDC | -
arm_HMR_4682: (arm) | H2O + O2 + phenethylamine → pmet_HMR_4682 | cytosol | - | AOC1 or MAOB or AOC3 or AOC2 or MAOA | -
HMR_4682No1: (No1) | 6.9444e-05 prot_P19801 [extracellular] + pmet_HMR_4682 [cytosol] → H+ [cytosol] + H2O2 [cytosol] + NH3 [cytosol] + phenylacetaldehyde [cytosol] | several | - | AOC1 | -
arm_HMR_4683: (arm) | H2O + NAD+ + phenylacetaldehyde → pmet_HMR_4683 | cytosol | - | ALDH3B1 or ALDH3A1 or ALDH3B2 or ALDH1A3 | -
HMR_4683No1: (No1) | 6.132e-06 prot_P43353 [extracellular] + pmet_HMR_4683 [cytosol] → 2 H+ [cytosol] + NADH [cytosol] + phenylacetate [cytosol] | several | - | ALDH3B1 | -
arm_HMR_4686: (arm) | 2 H+ + NADPH + phenylacetate → pmet_HMR_4686 | cytosol | - | ALDH3B1 or ALDH3A1 or ALDH3B2 or ALDH1A3 | -
HMR_4686No1: (No1) | 5.2411e-06 prot_P43353 [extracellular] + pmet_HMR_4686 [cytosol] → H2O [cytosol] + NADP+ [cytosol] + phenylacetaldehyde [cytosol] | several | - | ALDH3B1 | -
arm_HMR_4686_REV: (reversible) (arm) | H2O + NADP+ + phenylacetaldehyde → pmet_HMR_4686_REV | cytosol | - | ALDH3B1 or ALDH3A1 or ALDH3B2 or ALDH1A3 | -
HMR_4686_REVNo1: (reversible) (No1) | 7.1592e-06 prot_P43353 [extracellular] + pmet_HMR_4686_REV [cytosol] → 2 H+ [cytosol] + NADPH [cytosol] + phenylacetate [cytosol] | several | - | ALDH3B1 | -
HMR_4686_REVNo2: (reversible) (No2) | 7.1592e-06 prot_P30838 [extracellular] + pmet_HMR_4686_REV [cytosol] → 2 H+ [cytosol] + NADPH [cytosol] + phenylacetate [cytosol] | several | - | ALDH3A1 | -
HMR_4686_REVNo3: (reversible) (No3) | 7.1592e-06 prot_P48448 [extracellular] + pmet_HMR_4686_REV [cytosol] → 2 H+ [cytosol] + NADPH [cytosol] + phenylacetate [cytosol] | several | - | ALDH3B2 | -
HMR_4686_REVNo4: (reversible) (No4) | 7.1592e-06 prot_P47895 [extracellular] + pmet_HMR_4686_REV [cytosol] → 2 H+ [cytosol] + NADPH [cytosol] + phenylacetate [cytosol] | several | - | ALDH1A3 | -
HMR_4686No2: (No2) | 5.2411e-06 prot_P30838 [extracellular] + pmet_HMR_4686 [cytosol] → H2O [cytosol] + NADP+ [cytosol] + phenylacetaldehyde [cytosol] | several | - | ALDH3A1 | -
HMR_4686No3: (No3) | 5.2411e-06 prot_P48448 [extracellular] + pmet_HMR_4686 [cytosol] → H2O [cytosol] + NADP+ [cytosol] + phenylacetaldehyde [cytosol] | several | - | ALDH3B2 | -
HMR_4686No4: (No4) | 5.2411e-06 prot_P47895 [extracellular] + pmet_HMR_4686 [cytosol] → H2O [cytosol] + NADP+ [cytosol] + phenylacetaldehyde [cytosol] | several | - | ALDH1A3 | -
HMR_4683No2: (No2) | 6.132e-06 prot_P30838 [extracellular] + pmet_HMR_4683 [cytosol] → 2 H+ [cytosol] + NADH [cytosol] + phenylacetate [cytosol] | several | - | ALDH3A1 | -
HMR_4683No3: (No3) | 6.132e-06 prot_P48448 [extracellular] + pmet_HMR_4683 [cytosol] → 2 H+ [cytosol] + NADH [cytosol] + phenylacetate [cytosol] | several | - | ALDH3B2 | -
HMR_4683No4: (No4) | 6.132e-06 prot_P47895 [extracellular] + pmet_HMR_4683 [cytosol] → 2 H+ [cytosol] + NADH [cytosol] + phenylacetate [cytosol] | several | - | ALDH1A3 | -
HMR_4682No2: (No2) | 0.00018756 prot_P27338 [extracellular] + pmet_HMR_4682 [cytosol] → H+ [cytosol] + H2O2 [cytosol] + NH3 [cytosol] + phenylacetaldehyde [cytosol] | several | - | MAOB | -
HMR_4682No3: (No3) | 0.00024802 prot_Q16853 [extracellular] + pmet_HMR_4682 [cytosol] → H+ [cytosol] + H2O2 [cytosol] + NH3 [cytosol] + phenylacetaldehyde [cytosol] | several | - | AOC3 | -
HMR_4682No4: (No4) | 0.00024802 prot_O75106 [extracellular] + pmet_HMR_4682 [cytosol] → H+ [cytosol] + H2O2 [cytosol] + NH3 [cytosol] + phenylacetaldehyde [cytosol] | several | - | AOC2 | -
HMR_4682No5: (No5) | 0.00018756 prot_P21397 [extracellular] + pmet_HMR_4682 [cytosol] → H+ [cytosol] + H2O2 [cytosol] + NH3 [cytosol] + phenylacetaldehyde [cytosol] | several | - | MAOA | -
arm_HMR_7689: (arm) | dopamine + PAPS → pmet_HMR_7689 | cytosol | - | SULT1A1 or SULT1A2 | -
HMR_7689No1: (No1) | pmet_HMR_7689 [cytosol] + 0.0015432 prot_P50225 [extracellular] → dopamine-3-O-sulfate [cytosol] + PAP [cytosol] | several | - | SULT1A1 | -
HMR_7689No2: (No2) | pmet_HMR_7689 [cytosol] + 0.0015432 prot_P50226 [extracellular] → dopamine-3-O-sulfate [cytosol] + PAP [cytosol] | several | - | SULT1A2 | -
arm_HMR_7701: (arm) | H+ + NADPH + O2 → pmet_HMR_7701 | cytosol | - | DUOX1 or DUOX2 | -
HMR_7701No1: (No1) | pmet_HMR_7701 [cytosol] + 9.9206e-05 prot_Q9NRD9 [extracellular] → H2O2 [cytosol] + NADP+ [cytosol] | several | - | DUOX1 | -
HMR_7701No2: (No2) | pmet_HMR_7701 [cytosol] + 9.9206e-05 prot_Q9NRD8 [extracellular] → H2O2 [cytosol] + NADP+ [cytosol] | several | - | DUOX2 | -
arm_HMR_8529: (arm) | H2O + methylamine + O2 → pmet_HMR_8529 | cytosol | - | AOC1 or AOC3 or AOC2 | -
HMR_8529No1: (No1) | 6.9444e-05 prot_P19801 [extracellular] + pmet_HMR_8529 [cytosol] → formaldehyde [cytosol] + H+ [cytosol] + H2O2 [cytosol] + NH3 [cytosol] | several | - | AOC1 | -
HMR_3935No1: (No1) | formaldehyde [cytosol] + GSH [cytosol] + 0.0021872 prot_P35914 [extracellular] → hydroxymethylglutathione [cytosol] | several | - | HMGCL | -
HMR_3935_REVNo1: (reversible) (No1) | hydroxymethylglutathione [cytosol] + 0.0021872 prot_P35914 [extracellular] → formaldehyde [cytosol] + GSH [cytosol] | several | - | HMGCL | -
arm_HMR_8530: (arm) | formaldehyde + GSH + NAD+ → pmet_HMR_8530 | cytosol | - | ADHFE1 or ADH6 or ADH1A or ADH7 or ADH1B or ADH5 or ADH4 or ADH1C | -
HMR_8530No1: (No1) | 0.0064977 prot_Q8IWW8 [extracellular] + pmet_HMR_8530 [cytosol] → formylglutathione [cytosol] + H+ [cytosol] + NADH [cytosol] | several | - | ADHFE1 | -
arm_HMR_8530_REV: (reversible) (arm) | formylglutathione + H+ + NADH → pmet_HMR_8530_REV | cytosol | - | ADHFE1 or ADH6 or ADH1A or ADH7 or ADH1B or ADH5 or ADH4 or ADH1C | -
HMR_8530_REVNo1: (reversible) (No1) | 0.0064977 prot_Q8IWW8 [extracellular] + pmet_HMR_8530_REV [cytosol] → formaldehyde [cytosol] + GSH [cytosol] + NAD+ [cytosol] | several | - | ADHFE1 | -
DACGSTNo1: 2, 3-Dihydro-1H-Indole-5, 6-Dione Glutathione Conjugation (No1) | GSH [cytosol] + 2,3-Dihydro-1H-Indole-5,6-Dione [cytosol] + 2.0276e-07 prot_P28161 [extracellular] → 4-S-Glutathionyl-5,6-Dihydroxyindoline [cytosol] | several | - | GSTM2 | -
DACGST_REVNo1: 2, 3-Dihydro-1H-Indole-5, 6-Dione Glutathione Conjugation (reversible) (No1) | 4-S-Glutathionyl-5,6-Dihydroxyindoline [cytosol] + 2.8935e-08 prot_P28161 [extracellular] → GSH [cytosol] + 2,3-Dihydro-1H-Indole-5,6-Dione [cytosol] | several | - | GSTM2 | -
DACT: 2, 3-Dihydro-1H-Indole-5, 6-Dione Tautomerization | 2,3-Dihydro-1H-Indole-5,6-Dione → dopaminochrome | cytosol | - | - | -
DACT_REV: 2, 3-Dihydro-1H-Indole-5, 6-Dione Tautomerization (reversible) | dopaminochrome → 2,3-Dihydro-1H-Indole-5,6-Dione | cytosol | - | - | -
NADPQNOXRNo1: Dt-Diaphorase: NADP Quinone Oxireductase (No1) | H+ [cytosol] + NADPH [cytosol] + 2,3-Dihydro-1H-Indole-5,6-Dione [cytosol] + 5.2709e-06 prot_P15559 [extracellular] → leukoaminochrome [cytosol] + NADP+ [cytosol] | several | - | NQO1 | -
NADQNOXRNo1: Dt-Diaphorase: NAD Quinone Oxireductase (No1) | H+ [cytosol] + NADH [cytosol] + 2,3-Dihydro-1H-Indole-5,6-Dione [cytosol] + 1.4468e-06 prot_P15559 [extracellular] → leukoaminochrome [cytosol] + NAD+ [cytosol] | several | - | NQO1 | -
HMR_8530_REVNo2: (reversible) (No2) | 3.1281e-05 prot_P28332 [extracellular] + pmet_HMR_8530_REV [cytosol] → formaldehyde [cytosol] + GSH [cytosol] + NAD+ [cytosol] | several | - | ADH6 | -
HMR_8530_REVNo3: (reversible) (No3) | 3.1281e-05 prot_P07327 [extracellular] + pmet_HMR_8530_REV [cytosol] → formaldehyde [cytosol] + GSH [cytosol] + NAD+ [cytosol] | several | - | ADH1A | -
HMR_8530_REVNo4: (reversible) (No4) | 3.1281e-05 prot_P40394 [extracellular] + pmet_HMR_8530_REV [cytosol] → formaldehyde [cytosol] + GSH [cytosol] + NAD+ [cytosol] | several | - | ADH7 | -
HMR_8530_REVNo5: (reversible) (No5) | 3.1281e-05 prot_P00325 [extracellular] + pmet_HMR_8530_REV [cytosol] → formaldehyde [cytosol] + GSH [cytosol] + NAD+ [cytosol] | several | - | ADH1B | -
HMR_8530_REVNo6: (reversible) (No6) | 5.4466e-07 prot_P11766 [extracellular] + pmet_HMR_8530_REV [cytosol] → formaldehyde [cytosol] + GSH [cytosol] + NAD+ [cytosol] | several | - | ADH5 | -
HMR_8530_REVNo7: (reversible) (No7) | 3.1281e-05 prot_P08319 [extracellular] + pmet_HMR_8530_REV [cytosol] → formaldehyde [cytosol] + GSH [cytosol] + NAD+ [cytosol] | several | - | ADH4 | -
HMR_8530_REVNo8: (reversible) (No8) | 3.1281e-05 prot_P00326 [extracellular] + pmet_HMR_8530_REV [cytosol] → formaldehyde [cytosol] + GSH [cytosol] + NAD+ [cytosol] | several | - | ADH1C | -
HMR_8530No2: (No2) | 0.00038742 prot_P28332 [extracellular] + pmet_HMR_8530 [cytosol] → formylglutathione [cytosol] + H+ [cytosol] + NADH [cytosol] | several | - | ADH6 | -
HMR_8530No3: (No3) | 0.00038742 prot_P07327 [extracellular] + pmet_HMR_8530 [cytosol] → formylglutathione [cytosol] + H+ [cytosol] + NADH [cytosol] | several | - | ADH1A | -
HMR_8530No4: (No4) | 0.00038742 prot_P40394 [extracellular] + pmet_HMR_8530 [cytosol] → formylglutathione [cytosol] + H+ [cytosol] + NADH [cytosol] | several | - | ADH7 | -
HMR_8530No5: (No5) | 0.00038742 prot_P00325 [extracellular] + pmet_HMR_8530 [cytosol] → formylglutathione [cytosol] + H+ [cytosol] + NADH [cytosol] | several | - | ADH1B | -
HMR_8530No6: (No6) | 1.5288e-07 prot_P11766 [extracellular] + pmet_HMR_8530 [cytosol] → formylglutathione [cytosol] + H+ [cytosol] + NADH [cytosol] | several | - | ADH5 | -
HMR_8530No7: (No7) | 0.00038742 prot_P08319 [extracellular] + pmet_HMR_8530 [cytosol] → formylglutathione [cytosol] + H+ [cytosol] + NADH [cytosol] | several | - | ADH4 | -
HMR_8530No8: (No8) | 0.00038742 prot_P00326 [extracellular] + pmet_HMR_8530 [cytosol] → formylglutathione [cytosol] + H+ [cytosol] + NADH [cytosol] | several | - | ADH1C | -
HMR_8529No2: (No2) | 4.9603e-05 prot_Q16853 [extracellular] + pmet_HMR_8529 [cytosol] → formaldehyde [cytosol] + H+ [cytosol] + H2O2 [cytosol] + NH3 [cytosol] | several | - | AOC3 | -
HMR_8529No3: (No3) | 4.9603e-05 prot_O75106 [extracellular] + pmet_HMR_8529 [cytosol] → formaldehyde [cytosol] + H+ [cytosol] + H2O2 [cytosol] + NH3 [cytosol] | several | - | AOC2 | -
HMR_8533No1: (No1) | 2 2-carboxy-2,3-dihydro-5,6-dihydroxyindole [cytosol] + O2 [cytosol] + 9.6106e-06 prot_P14679 [extracellular] → 2 H2O [cytosol] + 2 L-dopachrome [cytosol] | several | - | TYR | -
HMR_9733 | H+ + L-dopachrome → CO2 + 5,6-dihydroxyindole | cytosol | - | - | -
HMR_9734No1: (No1) | O2 [cytosol] + 2 5,6-dihydroxyindole [cytosol] + 9.6106e-06 prot_P14679 [extracellular] → 2 H2O [cytosol] + 2 indole-5,6-quinone [cytosol] | several | - | TYR | -
arm_HMR_8534: (arm) | PAPS + triiodothyronine → pmet_HMR_8534 | cytosol | - | SULT1A1 or SULT1A2 | -
HMR_8534No1: (No1) | 0.0022401 prot_P50225 [extracellular] + pmet_HMR_8534 [cytosol] → 3,5,3-triiodothyronine-4-sulfate [cytosol] + PAP [cytosol] | several | - | SULT1A1 | -
HMR_8534No2: (No2) | 0.0022401 prot_P50226 [extracellular] + pmet_HMR_8534 [cytosol] → 3,5,3-triiodothyronine-4-sulfate [cytosol] + PAP [cytosol] | several | - | SULT1A2 | -
arm_HMR_8535: (arm) | PAPS + tyramine → pmet_HMR_8535 | cytosol | - | SULT1A1 or SULT1A2 | -
HMR_8535No1: (No1) | 0.0022401 prot_P50225 [extracellular] + pmet_HMR_8535 [cytosol] → PAP [cytosol] + tyramine-O-sulfate [cytosol] | several | - | SULT1A1 | -
HMR_8535No2: (No2) | 0.0022401 prot_P50226 [extracellular] + pmet_HMR_8535 [cytosol] → PAP [cytosol] + tyramine-O-sulfate [cytosol] | several | - | SULT1A2 | -
HMR_8537No1: (No1) | O2 [cytosol] + tetrahydrobiopterin [cytosol] + tyrosine [cytosol] + 0.00047893 prot_P07101 [extracellular] → 4alpha-hydroxytetrahydrobiopterin [cytosol] + L-dopa [cytosol] | several | - | TH | -
HMR_8542No1: (No1) | 2 L-dopa [cytosol] + O2 [cytosol] + 9.6106e-06 prot_P14679 [extracellular] → 2 H2O [cytosol] + 2 L-dopaquinone [cytosol] | several | - | TYR | -
HMR_8541No1: (No1) | O2 [cytosol] + 2 tyrosine [cytosol] + 9.6106e-06 prot_P14679 [extracellular] → 2 L-dopa [cytosol] | several | - | TYR | -
arm_MAOX: Methylamine Oxidase (arm) | H2O + methylamine + O2 → pmet_MAOX | cytosol | - | AOC1 or AOC3 or AOC2 | -
MAOXNo1: Methylamine Oxidase (No1) | 6.9444e-05 prot_P19801 [extracellular] + pmet_MAOX [cytosol] → formaldehyde [cytosol] + H2O2 [cytosol] + NH4+ [cytosol] | several | - | AOC1 | -
MAOXNo2: Methylamine Oxidase (No2) | 4.9603e-05 prot_Q16853 [extracellular] + pmet_MAOX [cytosol] → formaldehyde [cytosol] + H2O2 [cytosol] + NH4+ [cytosol] | several | - | AOC3 | -
MAOXNo3: Methylamine Oxidase (No3) | 4.9603e-05 prot_O75106 [extracellular] + pmet_MAOX [cytosol] → formaldehyde [cytosol] + H2O2 [cytosol] + NH4+ [cytosol] | several | - | AOC2 | -
DOPASULT4No1: Dopamine 4-O-Sulfotransferase (No1) | dopamine [cytosol] + PAPS [cytosol] + 0.0015432 prot_P50225 [extracellular] → H+ [cytosol] + PAP [cytosol] + Dopamine 4-O-Sulphate [cytosol] | several | - | SULT1A1 | -
arm_UDPG4DOPA: Dopamine 4-O-Glucuronidation (arm) | dopamine + UDP-glucuronate → pmet_UDPG4DOPA | cytosol | - | CHPF or CHSY1 or CSGALNACT1 or CSGALNACT2 or CHSY3 | -
UDPG4DOPANo1: Dopamine 4-O-Glucuronidation (No1) | 0.002451 prot_Q8IZ52 [extracellular] + pmet_UDPG4DOPA [cytosol] → H+ [cytosol] + UDP [cytosol] + Dopamine-4-O-Glucuronide [cytosol] | several | - | CHPF | -
UDPG4DOPANo2: Dopamine 4-O-Glucuronidation (No2) | 0.002451 prot_Q86X52 [extracellular] + pmet_UDPG4DOPA [cytosol] → H+ [cytosol] + UDP [cytosol] + Dopamine-4-O-Glucuronide [cytosol] | several | - | CHSY1 | -
UDPG4DOPANo3: Dopamine 4-O-Glucuronidation (No3) | 5.0875e-08 prot_Q8TDX6 [extracellular] + pmet_UDPG4DOPA [cytosol] → H+ [cytosol] + UDP [cytosol] + Dopamine-4-O-Glucuronide [cytosol] | several | - | CSGALNACT1 | -
UDPG4DOPANo4: Dopamine 4-O-Glucuronidation (No4) | 5.0875e-08 prot_Q8N6G5 [extracellular] + pmet_UDPG4DOPA [cytosol] → H+ [cytosol] + UDP [cytosol] + Dopamine-4-O-Glucuronide [cytosol] | several | - | CSGALNACT2 | -
UDPG4DOPANo5: Dopamine 4-O-Glucuronidation (No5) | 0.002451 prot_Q70JA7 [extracellular] + pmet_UDPG4DOPA [cytosol] → H+ [cytosol] + UDP [cytosol] + Dopamine-4-O-Glucuronide [cytosol] | several | - | CHSY3 | -
arm_UDPG3DOPA: Dopamine 3-O-Glucuronidation (arm) | dopamine + UDP-glucuronate → pmet_UDPG3DOPA | cytosol | - | CHPF or CHSY1 or CSGALNACT1 or CSGALNACT2 or CHSY3 | -
UDPG3DOPANo1: Dopamine 3-O-Glucuronidation (No1) | 0.002451 prot_Q8IZ52 [extracellular] + pmet_UDPG3DOPA [cytosol] → H+ [cytosol] + UDP [cytosol] + Dopamine-3-O-Glucuronide [cytosol] | several | - | CHPF | -
UDPG3DOPANo2: Dopamine 3-O-Glucuronidation (No2) | 0.002451 prot_Q86X52 [extracellular] + pmet_UDPG3DOPA [cytosol] → H+ [cytosol] + UDP [cytosol] + Dopamine-3-O-Glucuronide [cytosol] | several | - | CHSY1 | -
UDPG3DOPANo3: Dopamine 3-O-Glucuronidation (No3) | 5.0875e-08 prot_Q8TDX6 [extracellular] + pmet_UDPG3DOPA [cytosol] → H+ [cytosol] + UDP [cytosol] + Dopamine-3-O-Glucuronide [cytosol] | several | - | CSGALNACT1 | -
UDPG3DOPANo4: Dopamine 3-O-Glucuronidation (No4) | 5.0875e-08 prot_Q8N6G5 [extracellular] + pmet_UDPG3DOPA [cytosol] → H+ [cytosol] + UDP [cytosol] + Dopamine-3-O-Glucuronide [cytosol] | several | - | CSGALNACT2 | -
UDPG3DOPANo5: Dopamine 3-O-Glucuronidation (No5) | 0.002451 prot_Q70JA7 [extracellular] + pmet_UDPG3DOPA [cytosol] → H+ [cytosol] + UDP [cytosol] + Dopamine-3-O-Glucuronide [cytosol] | several | - | CHSY3 | -
TYRDOPOXNo1: Tyrosinase: Dopamine Oxidation (No1) | 2 dopamine [cytosol] + O2 [cytosol] + 9.6106e-06 prot_P14679 [extracellular] → 2 dopamine-O-quinone [cytosol] + 2 H2O [cytosol] | several | - | TYR | -
34DHPEARNo1: 3, 4-Dihydroxyphenylethanol:NADP+ Reductase (No1) | 3,4-dihydroxyphenylacetaldehyde [cytosol] + H+ [cytosol] + NADPH [cytosol] + 4.2735e-05 prot_P14550 [extracellular] → NADP+ [cytosol] + 3,4-Dihydroxyphenylethanol [cytosol] | several | - | AKR1A1 | -
arm_HMR_4685: (arm) | H2O + NAD+ + phenylacetaldehyde → pmet_HMR_4685 | mitochondria | - | ALDH3B1 or ALDH3A1 or ALDH3B2 or ALDH1A3 | -
HMR_4685No1: (No1) | 6.132e-06 prot_P43353 [extracellular] + pmet_HMR_4685 [mitochondria] → 2 H+ [mitochondria] + NADH [mitochondria] + phenylacetate [mitochondria] | several | - | ALDH3B1 | -
arm_HMR_4687: (arm) | 2 H+ + NADPH + phenylacetate → pmet_HMR_4687 | mitochondria | - | ALDH3B1 or ALDH3A1 or ALDH3B2 or ALDH1A3 | -
HMR_4687No1: (No1) | 5.2411e-06 prot_P43353 [extracellular] + pmet_HMR_4687 [mitochondria] → H2O [mitochondria] + NADP+ [mitochondria] + phenylacetaldehyde [mitochondria] | several | - | ALDH3B1 | -
arm_HMR_4687_REV: (reversible) (arm) | H2O + NADP+ + phenylacetaldehyde → pmet_HMR_4687_REV | mitochondria | - | ALDH3B1 or ALDH3A1 or ALDH3B2 or ALDH1A3 | -
HMR_4687_REVNo1: (reversible) (No1) | 7.1592e-06 prot_P43353 [extracellular] + pmet_HMR_4687_REV [mitochondria] → 2 H+ [mitochondria] + NADPH [mitochondria] + phenylacetate [mitochondria] | several | - | ALDH3B1 | -
HMR_4687_REVNo2: (reversible) (No2) | 7.1592e-06 prot_P30838 [extracellular] + pmet_HMR_4687_REV [mitochondria] → 2 H+ [mitochondria] + NADPH [mitochondria] + phenylacetate [mitochondria] | several | - | ALDH3A1 | -
HMR_4687_REVNo3: (reversible) (No3) | 7.1592e-06 prot_P48448 [extracellular] + pmet_HMR_4687_REV [mitochondria] → 2 H+ [mitochondria] + NADPH [mitochondria] + phenylacetate [mitochondria] | several | - | ALDH3B2 | -
HMR_4687_REVNo4: (reversible) (No4) | 7.1592e-06 prot_P47895 [extracellular] + pmet_HMR_4687_REV [mitochondria] → 2 H+ [mitochondria] + NADPH [mitochondria] + phenylacetate [mitochondria] | several | - | ALDH1A3 | -
HMR_4687No2: (No2) | 5.2411e-06 prot_P30838 [extracellular] + pmet_HMR_4687 [mitochondria] → H2O [mitochondria] + NADP+ [mitochondria] + phenylacetaldehyde [mitochondria] | several | - | ALDH3A1 | -
HMR_4687No3: (No3) | 5.2411e-06 prot_P48448 [extracellular] + pmet_HMR_4687 [mitochondria] → H2O [mitochondria] + NADP+ [mitochondria] + phenylacetaldehyde [mitochondria] | several | - | ALDH3B2 | -
HMR_4687No4: (No4) | 5.2411e-06 prot_P47895 [extracellular] + pmet_HMR_4687 [mitochondria] → H2O [mitochondria] + NADP+ [mitochondria] + phenylacetaldehyde [mitochondria] | several | - | ALDH1A3 | -
HMR_4685No2: (No2) | 6.132e-06 prot_P30838 [extracellular] + pmet_HMR_4685 [mitochondria] → 2 H+ [mitochondria] + NADH [mitochondria] + phenylacetate [mitochondria] | several | - | ALDH3A1 | -
HMR_4685No3: (No3) | 6.132e-06 prot_P48448 [extracellular] + pmet_HMR_4685 [mitochondria] → 2 H+ [mitochondria] + NADH [mitochondria] + phenylacetate [mitochondria] | several | - | ALDH3B2 | -
HMR_4685No4: (No4) | 6.132e-06 prot_P47895 [extracellular] + pmet_HMR_4685 [mitochondria] → 2 H+ [mitochondria] + NADH [mitochondria] + phenylacetate [mitochondria] | several | - | ALDH1A3 | -
HMR_6988No1: (No1) | 2 H+ [cytosol] + H2O2 [cytosol] + 2 iodide [cytosol] + 8.0283e-06 prot_P07202 [extracellular] → 2 H2O [cytosol] + iodine [cytosol] | several | - | TPO | -
HMR_8543No1: (No1) | 3-iodo-L-tyrosine [cytosol] + iodine [cytosol] + 8.0283e-06 prot_P07202 [extracellular] → 3,5-diiodo-L-tyrosine [cytosol] + H+ [cytosol] + iodide [cytosol] | several | - | TPO | -
HMR_8544No1: (No1) | iodine [cytosol] + tyrosine [cytosol] + 8.0283e-06 prot_P07202 [extracellular] → 3-iodo-L-tyrosine [cytosol] + H+ [cytosol] + iodide [cytosol] | several | - | TPO | -
arm_VANILPYRc: Formation of Vanilpyruvic Acid from Vanilalanine (arm) | 3-O-methyldopa + AKG → pmet_VANILPYRc | cytosol | - | GPT2 or GPT | -
VANILPYRcNo1: Formation of Vanilpyruvic Acid from Vanilalanine (No1) | 2.4719e-06 prot_Q8TD30 [extracellular] + pmet_VANILPYRc [cytosol] → glutamate [cytosol] + Vanilpyruvic Acid [cytosol] | several | - | GPT2 | -
arm_VANILPYRc_REV: Formation of Vanilpyruvic Acid from Vanilalanine (reversible) (arm) | glutamate + Vanilpyruvic Acid → pmet_VANILPYRc_REV | cytosol | - | GPT2 or GPT | -
VANILPYRc_REVNo1: Formation of Vanilpyruvic Acid from Vanilalanine (reversible) (No1) | 2.4719e-06 prot_Q8TD30 [extracellular] + pmet_VANILPYRc_REV [cytosol] → 3-O-methyldopa [cytosol] + AKG [cytosol] | several | - | GPT2 | -
VANILPYRc_REVNo2: Formation of Vanilpyruvic Acid from Vanilalanine (reversible) (No2) | 2.4719e-06 prot_P24298 [extracellular] + pmet_VANILPYRc_REV [cytosol] → 3-O-methyldopa [cytosol] + AKG [cytosol] | several | - | GPT | -
VANILPYRcNo2: Formation of Vanilpyruvic Acid from Vanilalanine (No2) | 2.4719e-06 prot_P24298 [extracellular] + pmet_VANILPYRc [cytosol] → glutamate [cytosol] + Vanilpyruvic Acid [cytosol] | several | - | GPT | -
GGTe_1No1: Gamma-Glutamyltransferase (No1) | H2O + 5-S-glutathionyl-L-dopa + 2.4155e-07 prot_P36269 → glutamate + 5-S-Cysteinylglycine Dopa | extracellular | - | GGT5 | -
GGTe_1_REVNo1: Gamma-Glutamyltransferase (reversible) (No1) | glutamate + 5-S-Cysteinylglycine Dopa + 2.4155e-07 prot_P36269 → H2O + 5-S-glutathionyl-L-dopa | extracellular | - | GGT5 | -